EMBL GEMs Ureaplasma parvum serovar 3 str ATCC 27815: genome-scale metabolic model of Ureaplasma parvum serovar 3 str ATCC 27815
Built automatically with CarveMe from the RefSeq genome (Machado et al. 2018, PMID 30192979).

The model has 423 reactions, 374 metabolites and 82 genes. Metabolites by compartment: cytosol 256, extracellular space 72, periplasm 46.
The model file names no subsystems; reactions are grouped by the subsystem or pathway that their identifiers have in BiGG, VMH, KEGG or MetaCyc, so a group may be only a fragment of its pathway.

Subsystems (reactions, genes):
- Exchange and demand reactions: 71, 0
- Nucleotide Salvage Pathway: 51, 16
- Transport: 44, 8
- Cofactor and Prosthetic Group Biosynthesis: 31, 11
- Glycerophospholipid metabolism: 30, 3
- Transport, Inner Membrane: 29, 4
- Transport, extracellular: 26, 2
- Alternate Carbon Metabolism: 15, 7
- Transport, Outer Membrane Porin: 10, 0
- Methionine Metabolism: 8, 4
- Glycolysis / Gluconeogenesis: 8, 7
- Reactions with no subsystem: 7, 1
- Fatty Acid Metabolism: 7, 0
- Pentose phosphate pathway: 7, 4
- Inorganic Ion Transport and Metabolism: 7, 0
- Cell Envelope Biosynthesis: 6, 0
- Folate Metabolism: 5, 3
- Cysteine Metabolism: 4, 2
- Purine and Pyrimidine Biosynthesis: 4, 2
- Pyrimidine metabolism: 4, 2
- Tyrosine, Tryptophan, and Phenylalanine Metabolism: 4, 1
- Nucleotide Metabolism: 3, 2
- Oxidative Phosphorylation: 3, 1
- Sterol Biosynthesis: 3, 0
- Membrane Lipid Metabolism: 2, 0
- Pyruvate metabolism: 2, 2
- Nucleotides: 2, 1
- Sulfur metabolism: 2, 0
- Aromatic Compound degradation: 2, 0
- Transport, Outer Membrane: 2, 0
- Purine metabolism: 2, 0
- NAD Metabolism: 2, 2
- Biomass and maintenance functions: 2, 3
- Aminosugars metabolism: 1, 0
- Arginine and proline metabolism: 1, 1
- Alanine and Aspartate Metabolism: 1, 1
- Fructose and mannose metabolism: 1, 1
- Wood Ljungadhl Pathway: 1, 0
- Putative Transporters: 1, 1
- Glutamate metabolism: 1, 0
- Glutathione metabolism: 1, 1
- Butanoate metabolism: 1, 0
- Energy Metabolism: 1, 0
- Polyprenyl Metabolism: 1, 0
- Central Metabolism: 1, 0
- Amino Acid Metabolism: 1, 0
- Anaplerotic Reactions: 1, 1
- Respiration: 1, 0
- Histidine metabolism: 1, 1
- Aminosugar metabolism: 1, 0
- UREA CYCLE: 1, 7

Biomass reaction Biomass reaction: 0.000215957 10-Formyltetrahydrofolate + 0.497466 L-Alanine + 0.000215957 S-Adenosyl-L-methionine + 0.286451 L-Arginine + 0.233442 L-Asparagine + 0.233442 L-Aspartate + 52.4155 ATP + 0.00504062 Calcium + 0.00504062 Chloride + 0.000557809 Coenzyme A + 9.68419e-05 Co2+ + 0.129292 CTP + 0.000686609 Cu2+ + 0.0886878 L-Cysteine + 0.0253397 DATP + 0.0261638 DCTP + 0.0261638 DGTP + 0.0253397 DTTP + 0.000215957 Flavin adenine dinucleotide oxidized + 0.00650293 Fe2+ + 0.00756142 Fe3+ + 0.254849 L-Glutamine + 0.254849 L-Glutamate + 0.59329 Glycine + 0.208303 GTP + 47.0666 H2O + 0.0917461 L-Histidine + 0.281354 L-Isoleucine + 0.189029 Potassium + 0.436303 L-Leucine + 0.332324 L-Lysine + 0.148832 L-Methionine + 0.00840103 Magnesium + 0.000215957 5,10-Methylenetetrahydrofolate + 0.000669178 Mn2+ + 9.68419e-05 Menaquinol 8 + 0.00177318 Nicotinamide adenine dinucleotide + 0.000432883 Nicotinamide adenine dinucleotide phosphate + 0.179414 L-Phenylalanine + 0.214074 L-Proline + 0.000215957 Pyridoxal 5'-phosphate + 0.000215957 Riboflavin + 0.208977 L-Serine + 0.004201 Sulfate + 0.000215957 5,6,7,8-Tetrahydrofolate + 0.000215957 Thiamine diphosphate + 0.245675 L-Threonine + 0.0550478 L-Tryptophan + 0.133541 L-Tyrosine + 0.0968419 Undecaprenyl-diphospho-N-acetylmuramoyl-(N-acetylglucosamine)-L-ala-D-glu-meso-2,6-diaminopimeloyl-D-ala-D-ala + 0.139553 UTP + 0.409798 L-Valine + 0.000330231 Zinc => 52.2462 ADP + 52.2462 H+ + 52.242 Phosphate + 0.749462 Diphosphate